Pathway: Vitamin B6 metabolism - Acidithiobacillus sp. M4-SHS-6
KEGG pathway acms00750
Organism: Acidithiobacillus sp. M4-SHS-6 (Prokaryotes > Bacteria > other Pseudomonadota > Acidithiobacillus)
The steps and any description are KEGG's general ones. This genome's genes are matched to them by orthology.
Only part of this genome's gene assignments is listed here.
Class: Metabolism > Metabolism of cofactors and vitamins

Pyridoxal phosphate biosynthesis, erythrose-4P => pyridoxal-P (module M00124, partly present)
(1) D-Erythrose 4-phosphate <=> 4-Phospho-D-erythronate. Reaction R01825.
(2) 4-Phospho-D-erythronate <=> 2-Oxo-3-hydroxy-4-phosphobutanoate. Reaction R04210.
(3) 2-Oxo-3-hydroxy-4-phosphobutanoate <=> O-Phospho-4-hydroxy-L-threonine. O-Phospho-4-hydroxy-L-threonine + 2-Oxoglutarate <=> 2-Oxo-3-hydroxy-4-phosphobutanoate + L-Glutamate (R05085, EC 2.6.1.52). Catalysed by phosphoserine aminotransferase: serC (ACJU26_10845).
(4) O-Phospho-4-hydroxy-L-threonine => 2-Amino-3-oxo-4-phosphonooxybutyrate. O-Phospho-4-hydroxy-L-threonine + NAD+ <=> 2-Amino-3-oxo-4-phosphonooxybutyrate + NADH + H+ (R05681, EC 1.1.1.262). Catalysed by 4-hydroxythreonine-4-phosphate dehydrogenase: pdxA (ACJU26_14920).
(5) 2-Amino-3-oxo-4-phosphonooxybutyrate => 3-Amino-2-oxopropyl phosphate. 2-Amino-3-oxo-4-phosphonooxybutyrate <=> 3-Amino-2-oxopropyl phosphate + CO2 (R07406, EC 1.1.1.262). Catalysed by 4-hydroxythreonine-4-phosphate dehydrogenase: pdxA.
(6) 3-Amino-2-oxopropyl phosphate => Pyridoxine phosphate. Reaction R05838.
(7) Pyridoxine phosphate => Pyridoxal phosphate. Pyridoxine phosphate + Oxygen <=> Hydrogen peroxide + Pyridoxal phosphate (R00278, EC 1.4.3.5). Catalysed by pyridoxamine 5'-phosphate oxidase: pdxH (ACJU26_02885).

Further reactions
* O-Phospho-4-hydroxy-L-threonine => 4-Hydroxy-L-threonine. O-Phospho-4-hydroxy-L-threonine + H2O <=> 4-Hydroxy-L-threonine + Orthophosphate (R05086, EC 4.2.3.1). Catalysed by threonine synthase: thrC (ACJU26_12815).
* Pyridoxine <=> Pyridoxal. Pyridoxine + Oxygen <=> Pyridoxal + Hydrogen peroxide (R01711, EC 1.4.3.5). Catalysed by pyridoxamine 5'-phosphate oxidase: pdxH.
* Pyridoxamine phosphate => Pyridoxal phosphate. Pyridoxamine phosphate + H2O + Oxygen <=> Pyridoxal phosphate + Ammonia + Hydrogen peroxide (R00277, EC 1.4.3.5). Catalysed by pyridoxamine 5'-phosphate oxidase: pdxH.
* Pyridoxamine <=> Pyridoxal. Pyridoxamine + H2O + Oxygen <=> Pyridoxal + Ammonia + Hydrogen peroxide (R01710, EC 1.4.3.5). Catalysed by pyridoxamine 5'-phosphate oxidase: pdxH.
